One subsystem of Roseibacterium-elongatum (paromita98/RECONSTRUCTION-OF-GENOME-SCALE-METABOLIC-MODEL), a genome-scale metabolic model of Roseicyclus elongatus: 36 reactions and 26 genes.

1. carbonate hydro-lyase (carbon-dioxide-forming), EC 4.2.1.1
   H+ + H2CO3 ⇌ H2O + CO2  (cytosol)
   Genes: NZ_CP004372_1_155783_154467 and (NZ_CP004372_1_160980_160054 or NZ_CP004372_1_16358_15486) and (NZ_CP004372_1_172211_171033 or NZ_CP004372_1_22483_20753)

2. Acetyl-CoA:acetyl-CoA C-acetyltransferase, EC 2.3.1.9
   2 Acetyl-CoA ⇌ CoA + Acetoacetyl-CoA  (cytosol)
   Genes: NZ_CP004372_1_2277660_2278862 or NZ_CP004372_1_3500904_3502112 or NZ_CP004372_1_807003_805837 or NZ_CP004372_1_977995_976835

3. (S)-3-Hydroxybutanoyl-CoA:NAD+ oxidoreductase, EC 1.1.1.35
   NAD + (S)-3-Hydroxybutyryl-CoA ⇌ H+ + NADH + Acetoacetyl-CoA  (cytosol)
   Genes: NZ_CP004372_1_2295859_2297715 or NZ_CP004372_1_3503063_3505222

4. 3-oxopropanoate:NADP+ oxidoreductase (CoA-malonylating), EC 1.2.1.18
   NADP + CoA + 3-Oxopropanoate ⇌ H+ + NADPH + Malonyl-CoA  (cytosol)
   Genes: NZ_CP004372_1_2980606_2982090

5. (R)-Methylmalonyl-CoA CoA-carbonylmutase, EC 5.4.99.2
   L-methylmalonyl-CoA ⇌ Succinyl-CoA  (cytosol)
   Genes: NZ_CP004372_1_265444_263324

6. butanoyl-CoA:acetyl-CoA C-butanoyltransferase, EC 2.3.1.9, 2.3.1.16
   Acetyl-CoA + Butyryl-CoA ⇌ CoA + 3-Oxohexanoyl-CoA  (cytosol)
   Genes: NZ_CP004372_1_2277660_2278862

7. (S)-Hydroxyhexanoyl-CoA:NAD+ oxidoreductase, EC 1.1.1.35
   NAD + (S)-Hydroxyhexanoyl-CoA ⇌ H+ + NADH + 3-Oxohexanoyl-CoA  (cytosol)
   Genes: NZ_CP004372_1_2295859_2297715 or NZ_CP004372_1_3503063_3505222

8. Methylmalonyl-CoA epimerase, EC 5.1.99.1
   L-methylmalonyl-CoA ⇌ D-methylmalonyl-CoA  (cytosol)
   Genes: NZ_CP004372_1_72079_71678

9. (S)-3-Hydroxybutanoyl-CoA hydro-lyase, EC 4.2.1.55
   (S)-3-Hydroxybutyryl-CoA ⇌ H2O + Crotonyl-CoA  (cytosol)

10. (3R)-3-Hydroxybutanoyl-CoA hydro-lyase, EC 4.2.1.55
   (R)-3-Hydroxybutanoyl-CoA ⇌ H2O + Crotonyl-CoA  (cytosol)

11. rxn03874, EC 4.2.1.55
   H2O + H+ + Crotonyl-CoA ⇌ 3-Hydroxybutanoyl-CoA  (cytosol)

12. 3-Hydroxypropionyl-CoA hydro-lyase, EC 4.2.1.17
   3-Hydroxypropanoyl-CoA ⇌ H2O + Acrylyl-CoA  (cytosol)
   Genes: NZ_CP004372_1_2295820_2297709 or NZ_CP004372_1_3503042_3505219

13. propanoyl-CoA:NADP+ 2-oxidoreductase, EC 1.3.1.84
   NADPH + Acrylyl-CoA → NADP + Propionyl-CoA  (cytosol)
   Genes: NZ_CP004372_1_2646453_2647397

14. Propanoyl-CoA:carbon-dioxide ligase (ADP-forming), EC 6.4.1.3
   ATP + H2CO3 + Propionyl-CoA → Phosphate + H+ + ADP + D-methylmalonyl-CoA  (cytosol)
   Genes: (NZ_CP004372_1_184036_182570 or NZ_CP004372_1_273553_272018) and NZ_CP004372_1_268744_267011

15. (S)-3-Hydroxyhexadecanoyl-CoA:NAD+ oxidoreductase, EC 1.1.1.35
   NAD + (S)-3-Hydroxyhexadecanoyl-CoA ⇌ H+ + NADH + 3-Oxopalmitoyl-CoA  (cytosol)
   Genes: NZ_CP004372_1_2295859_2297715 or NZ_CP004372_1_3503063_3505222

16. (S)-3-Hydroxydodecanoyl-CoA:NAD+ oxidoreductase, EC 1.1.1.35
   NAD + (S)-3-Hydroxydodecanoyl-CoA ⇌ H+ + NADH + 3-Oxododecanoyl-CoA  (cytosol)
   Genes: NZ_CP004372_1_2295859_2297715 or NZ_CP004372_1_3503063_3505222

17. (S)-Hydroxydecanoyl-CoA:NAD+ oxidoreductase, EC 1.1.1.35
   NAD + (S)-Hydroxydecanoyl-CoA ⇌ H+ + NADH + 3-Oxodecanoyl-CoA  (cytosol)
   Genes: NZ_CP004372_1_2295859_2297715 or NZ_CP004372_1_3503063_3505222

18. (S)-Hydroxyoctanoyl-CoA:NAD+ oxidoreductase, EC 1.1.1.35
   NAD + (S)-Hydroxyoctanoyl-CoA ⇌ H+ + NADH + 3-Oxooctanoyl-CoA  (cytosol)
   Genes: NZ_CP004372_1_2295859_2297715 or NZ_CP004372_1_3503063_3505222

19. 3alpha,7alpha,24-trihydroxy-5beta-cholestanoyl-CoA:NAD+ oxidoreductase, EC 1.1.1.35
   NAD + 3alpha,7alpha,24-Trihydroxy-5beta-cholestanoyl-CoA ⇌ H+ + NADH + 3alpha,7alpha-Dihydroxy-5beta-24-oxocholestanoyl-CoA  (cytosol)
   Genes: NZ_CP004372_1_2295859_2297715 or NZ_CP004372_1_3503063_3505222

20. 3alpha,7alpha,12alpha,24-tetrahydroxy-5beta-cholestanoyl-CoA:NAD+ oxidoreductase, EC 1.1.1.35
   NAD + 3alpha,7alpha,12alpha,24-Tetrahydroxy-5beta-cholestanoyl-CoA ⇌ H+ + NADH + 3alpha,7alpha,12alpha-Trihydroxy-5beta-24-oxocholestanoyl-CoA  (cytosol)
   Genes: NZ_CP004372_1_2295859_2297715 or NZ_CP004372_1_3503063_3505222

21. 3alpha,7alpha,12alpha,24-tetrahydroxy-5beta-cholestanoyl-CoA:NAD+ oxidoreductase, EC 1.1.1.35
   NAD + (24R,25R)-3alpha,7alpha,12alpha,24-Tetrahydroxy-5beta-cholestan-26- oyl-CoA ⇌ H+ + NADH + 3alpha,7alpha,12alpha-Trihydroxy-5beta-24-oxocholestanoyl-CoA  (cytosol)
   Genes: NZ_CP004372_1_2295859_2297715 or NZ_CP004372_1_3503063_3505222

22. (3S)-3-Hydroxyacyl-CoA:NAD+ oxidoreductase, EC 1.1.1.35
   NAD + (Hydroxymethylphenyl)succinyl-CoA ⇌ H+ + NADH + Benzoylsuccinyl-CoA  (cytosol)
   Genes: NZ_CP004372_1_2295859_2297715 or NZ_CP004372_1_3503063_3505222

23. (S)-3-hydroxyacyl-CoA:NAD+ oxidoreductase, EC 1.1.1.35
   H+ + NADH + 3-Oxoadipyl-CoA → NAD + (3S)-3-Hydroxyadipyl-CoA  (cytosol)
   Genes: NZ_CP004372_1_2295859_2297715 or NZ_CP004372_1_3503063_3505222

24. Acetyl-CoA carbon-dioxide ligase, EC 2.1.3.15
   Acetyl-CoA + carboxybiotin → Malonyl-CoA + BIOT  (cytosol)
   Genes: NZ_CP004372_1_1128571_1127717 and NZ_CP004372_1_1439426_1440379

25. (3S)-3-Hydroxyacyl-CoA:NAD+ oxidoreductase, EC 1.1.1.35
   NAD + (S)-3-Hydroxyacyl-CoA ⇌ H+ + NADH + 3-Oxoacyl-CoA  (cytosol)
   Genes: NZ_CP004372_1_2295859_2297715 or NZ_CP004372_1_3503063_3505222

26. (S)-3-Hydroxytetradecanoyl-CoA:NAD+ oxidoreductase, EC 1.1.1.35
   H+ + NADH + 3-Oxotetradecanoyl-CoA → NAD + (S)-3-Hydroxytetradecanoyl-CoA  (cytosol)
   Genes: NZ_CP004372_1_2295859_2297715 or NZ_CP004372_1_3503063_3505222

27. rxn07680, EC 1.1.1.35
   NAD + 3-Hydroxy-OPC8-CoA ⇌ H+ + NADH + 3-Oxo-OPC8-CoA  (cytosol)
   Genes: NZ_CP004372_1_2295859_2297715 or NZ_CP004372_1_3503063_3505222

28. rxn07684, EC 1.1.1.35
   NAD + 3-Hydroxy-OPC6-CoA ⇌ H+ + NADH + 3-Oxo-OPC6-CoA  (cytosol)
   Genes: NZ_CP004372_1_2295859_2297715 or NZ_CP004372_1_3503063_3505222

29. rxn07688, EC 1.1.1.35
   NAD + 3-Hydroxy-OPC4-CoA ⇌ H+ + NADH + 3-Oxo-OPC4-CoA  (cytosol)
   Genes: NZ_CP004372_1_2295859_2297715 or NZ_CP004372_1_3503063_3505222

30. 3-hydroxy-5-methylhex-4-enoyl-CoA:NAD+ oxidoreductase, EC 1.1.1.35
   NAD + 3-Hydroxy-5-methylhex-4-enoyl-CoA ⇌ H+ + NADH + 5-Methyl-3-oxo-4-hexenoyl-CoA  (cytosol)
   Genes: NZ_CP004372_1_2295859_2297715 or NZ_CP004372_1_3503063_3505222

31. 3-hydroxyacyl-CoA dehydrogenase (3-oxooctadecanoyl-CoA), EC 1.1.1.35
   NAD + (S)-3-Hydroxyoctadecanoyl-CoA → H+ + NADH + 3-Oxostearoyl-CoA  (cytosol)
   Genes: NZ_CP004372_1_2295859_2297715 or NZ_CP004372_1_3503063_3505222

32. butanoyl-CoA:carbon-dioxide ligase (ADP-forming), EC 6.4.1.3
   4 H+ + ATP + H2CO3 + Butyryl-CoA → Phosphate + ADP + Ethylmalonyl-CoA  (cytosol)
   Genes: (NZ_CP004372_1_184036_182570 or NZ_CP004372_1_273553_272018) and NZ_CP004372_1_268744_267011

33. 3-Hydroxy-2-methylpropanoate:NAD+ oxidoreductase, EC 1.1.1.35
   NAD + (2R)-3-hydroxy-2-methylpropanoate ⇌ H+ + NADH + (2S)-2-methyl-3-oxopropanoate  (cytosol)
   Genes: NZ_CP004372_1_2295859_2297715 or NZ_CP004372_1_3503063_3505222

34. 4-hydroxybutyrate:CoA ligase (AMP-forming), EC 6.2.1.40
   ATP + CoA + 4-Hydroxybutanoate → PPi + H+ + AMP + 4-Hydroxybutyryl-CoA  (cytosol)
   Genes: NZ_CP004372_1_3506468_3508057

35. biotin-carboxyl-carrier-protein:carbon-dioxide ligase (ADP-forming), EC 6.3.4.14
   ATP + H2CO3 + Holo-[carboxylase] → Phosphate + H+ + ADP + Carboxybiotin-carboxyl-carrier protein  (cytosol)
   Genes: NZ_CP004372_1_181978_180032 or NZ_CP004372_1_3246510_3247841 or NZ_CP004372_1_3317902_3321339

36. Acetyl-CoA:carbon-dioxide ligase (ADP-forming), EC 2.1.3.15
   Acetyl-CoA + Carboxybiotin-carboxyl-carrier protein → Malonyl-CoA + Holo-[carboxylase]  (cytosol)
   Genes: NZ_CP004372_1_1128571_1127717 and NZ_CP004372_1_1439426_1440379

Genes: NZ_CP004372_1_155783_154467, NZ_CP004372_1_160980_160054, NZ_CP004372_1_16358_15486, NZ_CP004372_1_172211_171033, NZ_CP004372_1_22483_20753, NZ_CP004372_1_2277660_2278862, NZ_CP004372_1_3500904_3502112, NZ_CP004372_1_807003_805837, NZ_CP004372_1_977995_976835, NZ_CP004372_1_2980606_2982090, NZ_CP004372_1_265444_263324, NZ_CP004372_1_2646453_2647397, NZ_CP004372_1_184036_182570, NZ_CP004372_1_273553_272018, NZ_CP004372_1_268744_267011, NZ_CP004372_1_2295859_2297715, NZ_CP004372_1_3503063_3505222, NZ_CP004372_1_72079_71678, NZ_CP004372_1_2295820_2297709, NZ_CP004372_1_3503042_3505219, NZ_CP004372_1_1128571_1127717, NZ_CP004372_1_1439426_1440379, NZ_CP004372_1_181978_180032, NZ_CP004372_1_3246510_3247841, NZ_CP004372_1_3317902_3321339, NZ_CP004372_1_3506468_3508057

Subsystem: 3-hydroxypropanoate/4-hydroxybutanate cycle